AGORA2 Helicobacter pylori R056a: Bile acid metabolism
Organism: Helicobacter pylori R056a
3 reactions and 1 gene.
Reactions are grouped by the subsystem they have in other AGORA2 strains.

1. 7alpha,12alpha-dihydroxy-3-oxochol-4-enoate hydro-lyase (DHOCEHL)
   7alpha,12alpha-Dihydroxy-3-oxochol-4-enoate ⇌ Water + 12alpha-Hydroxy-3-oxochola-4,6-dienoate  (cytoplasm)
   Genes: WP_000955677.1

2. Glycodeoxycholate hydrolysis by bile salt hydrolase (EC 3.5.1.24), periplasmatic (GDCABSHepp)
   Glycodeoxycholic Acid + Water → deoxycholic acid + Glycine + proton  (periplasm)

3. Taurodeoxycholate hydrolysis by bile salt hydrolase (EC 3.5.1.24), periplasmatic (TDCABSHepp)
   Water + Taurodeoxycholic acid → deoxycholic acid + Taurine  (periplasm)